One subsystem of AGORA2 Escherichia coli KTE49, a genome-scale metabolic model of Escherichia coli KTE49, version 2.01: 8 reactions and 18 genes.

reaction | equation | compartment | EC | gene rule | PMID
N-acetylglutamate synthase | Acetyl-CoA + L-glutamate → N-acetyl-L-glutamate(2-) + CoA + H+ | cytosol | 2.3.1.1 | 1182656.3.3788_1.peg | -
Acetylornithine deacetylase, reversible | N(2)-acetyl-L-ornithine + H2O ⇌ Acetate + Ornithine | cytosol | 3.5.1.14, 3.5.1.16 | 1182656.3.2576_10.peg or 1182656.3.3591_14.peg or 1182656.3.4434_8.peg | -
Glycine Amidinotransferase, Cytosolic | L-arginine + Glycine ⇌ guanidinoacetic acid + Ornithine | cytosol | 2.1.4.1 | A1S7_RS00325 or A1S7_RS21170 or A1S7_RS08180 or A1S7_RS17290 | -
ornithine carbamoyltransferase | Carbamoyl phosphate + Ornithine ⇌ L-citrulline + H+ + phosphate | cytosol | 2.1.3.3 | 1182656.3.19_21.peg or 1182656.3.485_21.peg | -
Ornithine Decarboxylase | H+ + Ornithine → CO2 + Putrescine | cytosol | 4.1.1.17 | (WP_000839781.1 or WP_001531487.1 or A1S7_RS05845 or A1S7_RS17905) or (A1S7_RS06400 or WP_001120720.1) | -
Spermidine Synthase | S-Adenosylmethioninamine + Putrescine → 5-Methylthioadenosine + H+ + Spermidine | cytosol | 2.5.1.16 | A1S7_RS20575 | -
N-acetyl-g-glutamyl-phosphate reductase | 2-acetamido-5-oxopentanoate + NADP+ + phosphate ⇌ N-acetyl-L-gamma-glutamyl phosphate(3-) + H+ + NADPH | cytosol | 1.2.1.38 | 1182656.3.5116_5.peg | -
L-Glutamate 5-Semialdehyde Dehydratase (Spontaneous) | L-Glutamate 5-semialdehyde → 1-Pyrroline-5-carboxylate + H2O + H+ | cytosol | - | - | -

Subsystem: Urea cycle